28135.5 (emmamglass/PATHGENN): Thiamine metabolism
Organism: Segatella oris
9 reactions and 12 genes.
The model file names no subsystems; reactions are grouped by the subsystem or pathway that their identifiers have in BiGG, VMH, KEGG or MetaCyc, so a group may be only a fragment of its pathway.
Gene identifiers with a prefix, such as esi:Exig_0540, appear to be sequence matches in KEGG and can belong to other species.

- Toxopyrimidine + ATP <-> ADP + H+ + 4-Amino-5-phosphomethyl-2-methylpyrimidine in the cytosol. Hydroxymethylpyrimidine Kinase (Phosphorylating) (EC 2.7.1.49), encoded by esi:Exig_0540 or pje:CRM71_07580 or poc:NCTC13071_01764 or pdn:HMPREF9137_0302 or peo:AS203_08770.
- 4-Amino-5-phosphomethyl-2-methylpyrimidine + ATP <-> 4-Amino-2-methyl-5-diphosphomethylpyrimidine + ADP in the cytosol. Hydroxymethylpyrimidine Phosphokinase (EC 2.7.4.7), encoded by esi:Exig_0540 or pje:CRM71_07580 or poc:NCTC13071_01764 or pdn:HMPREF9137_0302 or peo:AS203_08770.
- 2-(2-Carboxy-4-methylthiazol-5-yl)ethyl phosphate + 2 H+ + 4-Amino-2-methyl-5-diphosphomethylpyrimidine -> CO2 + PPi + Thiamine phosphate in the cytosol. Thiamine-Phosphate Diphosphorylase (EC 2.5.1.3), no gene assigned.
- Thiamine phosphate + H2O -> Thiamin + Phosphate + H+ in the cytosol. Rxnqt-4191.D (EC 3.1.3.-, 3.1.3.100, 3.1.3.2), encoded by llm:llmg_1854 or psuu:Psuf_007680 or poc:NCTC13071_00246 or poc:NCTC13071_00377.
- ATP + Thiamin <-> AMP + TPP + H+ in the cytosol. Thiamine Pyrophosphokinase (EC 2.7.6.2), encoded by poc:NCTC13071_02240.
- H2O + TPP <-> Phosphate + H+ + Thiamine phosphate in the cytosol. Thiamin Diphosphate Phosphohydrolase (EC 3.6.1.15), encoded by psuu:Psuf_007680 or poc:NCTC13071_00246.
- ATP + Thiamine phosphate -> ADP + TPP in the cytosol. ATP:thiamin-phosphate phosphotransferase (EC 2.7.4.16), encoded by poc:NCTC13071_01952.
- Pyruvate + H+ + Glyceraldehyde3-phosphate -> 1-deoxy-D-xylulose5-phosphate + CO2 in the cytosol. 1-Deoxy-D-Xylulose-5-Phosphate Synthase (EC 2.2.1.7), encoded by poc:NCTC13071_00051.
- 2-carboxylate-4-methyl-5-beta-(ethyl adenosine 5-diphosphate) thiazole + H2O -> AMP + 2 H+ + 2-(2-Carboxy-4-methylthiazol-5-yl)ethyl phosphate in the cytosol. rxn40448_c, no gene assigned.

Genes: esi:Exig_0540, pje:CRM71_07580, poc:NCTC13071_01764, pdn:HMPREF9137_0302, peo:AS203_08770, llm:llmg_1854, psuu:Psuf_007680, poc:NCTC13071_00246, poc:NCTC13071_00377, poc:NCTC13071_01952, poc:NCTC13071_00051, poc:NCTC13071_02240